2702.166 (emmamglass/Gardnerella_Pangenome): One carbon pool by folate
Organism: Gardnerella vaginalis
14 reactions and 10 genes.
The model file names no subsystems; reactions are grouped by the subsystem or pathway that their identifiers have in BiGG, VMH, KEGG or MetaCyc, so a group may be only a fragment of its pathway.
The model names genes by KEGG entries, such as lpil:LIP_0154. These are probably homologs, not this organism's own genes.

reaction | equation | compartment | EC | gene rule | PMID
rxn32228_c: 5-Formyltetrahydrofolate Cyclo-Ligase | ATP + 5-Formyltetrahydrofolate -> ADP + Phosphate + 5-10-Methenyltetrahydrofolate | cytosol | 6.3.3.2 | lpil:LIP_0154 | -
rxn35343_c: N2-Formyl-N1-(5-phospho-D-ribosyl)glycinamide formyltransferase | N-Formyl-GAR + 2 H+ + Tetrahydrofolate <-> 5-10-Methenyltetrahydrofolate + GAR + H2O | cytosol | 2.1.2.2 | gvg:HMPREF0421_20872 | -
rxn35246_c: Methenyltetrahydrofolate Cyclohydrolase | H+ + 10-Formyltetrahydrofolate <-> H2O + 5-10-Methenyltetrahydrofolate | cytosol | 3.5.4.9 | gvg:HMPREF0421_20985 | -
rxn32777_c: Methylenetetrahydrofolate Dehydrogenase (Nadp+) | NADPH + 5-10-Methenyltetrahydrofolate <-> 5-10-Methylenetetrahydrofolate + NADP | cytosol | 1.5.1.5 | gvg:HMPREF0421_20985 | -
rxn35346_c: 5-Methyltetrahydrofolate:Nad+ Oxidoreductase | NADH + H+ + 5-10-Methylenetetrahydrofolate <-> 5-Methyltetrahydrofolate + NAD | cytosol | 1.5.1.20 | gvh:HMPREF9231_0818 or gvg:HMPREF0421_20745 | -
rxn31870_c: 5,10-methylenetetrahydrofolate reductase (FADH)-(NADP) | NADPH + H+ + 5-10-Methylenetetrahydrofolate <-> NADP + 5-Methyltetrahydrofolate | cytosol | 1.5.1.20 | gvh:HMPREF9231_0818 or gvg:HMPREF0421_20745 | -
rxn30128_c: 10-Formyltetrahydrofolate:L-methionyl-tRNA N-formyltransferase | 10-Formyltetrahydrofolate + L-Methionyl-tRNA <-> N-Formylmethionyl-tRNA + H+ + Tetrahydrofolate | cytosol | 2.1.2.9 | eat:EAT1b_2867 or tmr:Tmar_0918 or gvg:HMPREF0421_20794 | -
rxn31923_c: Formate--Tetrahydrofolate Ligase | ATP + Formate + Tetrahydrofolate <-> ADP + Phosphate + 10-Formyltetrahydrofolate | cytosol | 6.3.4.3 | gvg:HMPREF0421_20275 | -
rxn12649_c: 5,6,7,8-Tetrahydrofolate:Nadp+ Oxidoreductase | Folate + 2 NADPH + 2 H+ <-> 2 NADP + Tetrahydrofolate | cytosol | 1.5.1.3 | gvg:HMPREF0421_20548 | -
rxn30104_c: 5,6,7,8-tetrahydrofolate:NADP+ oxidoreductase | NADP + Tetrahydrofolate <-> NADPH + H+ + Dihydrofolate | cytosol | 1.5.1.3 | gvg:HMPREF0421_20548 | -
rxn01601_c: Dihydrofolate:NAD+ oxidoreductase | NAD + Dihydrofolate <-> NADH + H+ + Folate | cytosol | 1.5.1.3 | gvg:HMPREF0421_20548 | -
rxn14120_c: 5,6,7,8-Tetrahydrofolate:NAD+ oxidoreductase | 2 NAD + Tetrahydrofolate <-> 2 NADH + 2 H+ + Folate | cytosol | 1.5.1.3 | gvg:HMPREF0421_20548 | -
rxn01602_c: Dihydrofolate:NADP+ oxidoreductase | NADP + Dihydrofolate <-> NADPH + H+ + Folate | cytosol | 1.5.1.3 | gvg:HMPREF0421_20548 | -
rxn32434_c: 5,6,7,8-Tetrahydrofolate:NAD+ oxidoreductase | NADH + H+ + Dihydrofolate <-> NAD + Tetrahydrofolate | cytosol | 1.5.1.3 | gvg:HMPREF0421_20548 | -